Generic genome-scale metabolic model of Homo sapiens (saracardoso/Metabolic_Models): Eicosanoid metabolism
Organism: Homo sapiens
31 reactions and 32 genes.

1. HMR_8545, EC 1.13.11.-
   arachidonate + O2 => 12(R)-HPETE  (cytosol)
   Genes: ALOX12B
   KEGG R07038; MetaNetX MNXR95778

2. HMR_8546
   (13E)-11alpha-hydroxy-9,15-dioxoprost-13-enoate + H+ + NADPH <=> NADP+ + prostaglandin E1  (cytosol)
   Genes: DHRS4 or CBR1 or CBR3
   KEGG R04552; MetaNetX MNXR96490

3. HMR_8547
   H2O + leukotriene C4 <=> glycine + leukotriene F4  (cytosol)
   MetaNetX MNXR101247

4. HMR_8552
   H2O + LTD4 <=> glycine + leukotriene E4  (cytosol)
   KEGG R05055; MetaNetX MNXR101249

5. HMR_8549
   H2O + leukotriene F4 <=> glutamate + leukotriene E4  (cytosol)
   KEGG R05207; MetaNetX MNXR100135

6. HMR_8550, EC 4.4.1.20
   GSH + leukotriene A4 => leukotriene C4  (endoplasmic reticulum)
   Genes: LTC4S
   KEGG R03059; MetaNetX MNXR101248

7. HMR_8548, EC 2.3.2.2
   H2O + leukotriene C4 <=> glutamate + LTD4  (endoplasmic reticulum)
   Genes: GGT5 or GGT1 or GGTLC2 or GGT7 or GGT2P or GGTLC1 or GGT6
   KEGG R09875; MetaNetX MNXR100134

8. HMR_8554, EC 1.14.14.1
   arachidonate + H+ + NADPH + O2 => 12-hydroxy-arachidonate + H2O + NADP+  (endoplasmic reticulum)
   Genes: CYP2F1
   MetaNetX MNXR102289

9. HMR_8555, EC 1.14.14.1
   arachidonate + H+ + NADPH + O2 => 18-hydroxy-arachidonate + H2O + NADP+  (endoplasmic reticulum)
   Genes: CYP4F8
   MetaNetX MNXR102293

10. HMR_8556, EC 1.14.14.1
   arachidonate + H+ + NADPH + O2 => 10-HETE + H2O + NADP+  (endoplasmic reticulum)
   Genes: CYP4F12
   MetaNetX MNXR102290

11. HMR_8557, EC 1.14.99.1
   arachidonate + H+ + NADPH + 2 O2 => H2O + NADP+ + prostaglandin H2  (cytosol)
   Genes: PTGS2 or PTGS1
   MetaNetX MNXR102588

12. HMR_8558, EC 1.14.99.1
   arachidonate + H+ + NADPH + 2 O2 => H2O + NADP+ + prostaglandin H2  (endoplasmic reticulum)
   Genes: PTGS2 or PTGS1
   MetaNetX MNXR102588

13. HMR_8559, EC 5.3.99.2
   prostaglandin D2 <=> prostaglandin H2  (endoplasmic reticulum)
   Genes: PTGDS or HPGDS
   KEGG R02266; MetaNetX MNXR102533

14. HMR_8560, EC 5.3.99.3
   prostaglandin E2 <=> prostaglandin H2  (endoplasmic reticulum)
   Genes: PTGES3 or PTGES2 or PTGES
   KEGG R02265; MetaNetX MNXR102534

15. HMR_8561
   20-OH-LTB4 + O2 => 20-COOH-LTB4 + H+ + H2O  (endoplasmic reticulum)
   MetaNetX MNXR102299

16. Cytochrome P450 Leukotriene B4 (P450LTB4r)
   20-OH-LTB4 + NADPH + 1.5 O2 => 20-COOH-LTB4 + 2 H2O + NADP+  (endoplasmic reticulum)
   Evidence: PMID 11160764, 2172735, 3001504
   MetaNetX MNXR102299

17. RE2078 (RE2078M)
   prostaglandin E2 <=> H2O + prostaglandin A2  (mitochondria)
   Evidence: PMID 10200320, 234423
   MetaNetX MNXR103605

18. Long-Chain-Fatty-Acid- Coenzyme A Ligase (RE3335M), EC 6.2.1.3
   6,7-dihydro-5-oxo-12-epi-LTB4 + ATP + CoA <=> 5-oxo-12(R)-hydroxy-eicosa-(8E,10E,14Z)-trienoyl-CoA + AMP + PPi  (mitochondria)
   Genes: ACSL4 or ACSL3 or ACSL1 or ACSL6 or ACSL5
   Evidence: PMID 9784915
   MetaNetX MNXR103874

19. Long-Chain-Fatty-Acid- Coenzyme A Ligase (RE3335R), EC 6.2.1.3
   6,7-dihydro-5-oxo-12-epi-LTB4 + ATP + CoA <=> 5-oxo-12(R)-hydroxy-eicosa-(8E,10E,14Z)-trienoyl-CoA + AMP + PPi  (endoplasmic reticulum)
   Genes: ACSL4 or ACSL3 or SLC27A2 or ACSL1 or ACSL6 or ACSL5
   Evidence: PMID 9784915
   MetaNetX MNXR103874

20. Long-Chain-Fatty-Acid- Coenzyme A Ligase (RE3335X), EC 6.2.1.3
   6,7-dihydro-5-oxo-12-epi-LTB4 + ATP + CoA <=> 5-oxo-12(R)-hydroxy-eicosa-(8E,10E,14Z)-trienoyl-CoA + AMP + PPi  (peroxisome)
   Genes: ACSL4 or ACSL3 or SLC27A2 or ACSL1 or ACSL6 or ACSL5
   Evidence: PMID 9784915
   MetaNetX MNXR103874

21. RE3421 (RE3421R)
   prostaglandin J2 <=> delta-12-prostaglandin J2  (endoplasmic reticulum)
   Evidence: PMID 11786541, 8521498
   MetaNetX MNXR103894

22. Leukotriene-B4 20-Monooxygenase (RE3434C), EC 1.14.13.30
   10,11-dihydro-12-epi-LTB4 + H+ + NADPH + O2 => 20-OH-10,11-dihydro-LTB4 + H2O + NADP+  (cytosol)
   Evidence: PMID 8244977, 9862787
   MetaNetX MNXR103902

23. Leukotriene-B4 20-Monooxygenase (RE3434R), EC 1.14.13.30
   H+ + NADPH + O2 + 10,11-dihydro-12-epi-LTB4 => 20-OH-10,11-dihydro-LTB4 + H2O + NADP+  (endoplasmic reticulum)
   Genes: CYP4F22 or CYP4F2 or CYP4F3
   Evidence: PMID 8244977, 9862787
   MetaNetX MNXR103902

24. Long-Chain-Fatty-Acid- Coenzyme A Ligase (RE3446M), EC 6.2.1.3
   10,11-dihydro-12-epi-LTB4 + ATP + CoA <=> 10,11-dihydro-LTB4-CoA + AMP + PPi  (mitochondria)
   Genes: ACSL4 or ACSL3 or ACSL1 or ACSL6 or ACSL5
   Evidence: PMID 9784915
   MetaNetX MNXR103911

25. Long-Chain-Fatty-Acid- Coenzyme A Ligase (RE3446R), EC 6.2.1.3
   ATP + CoA + 10,11-dihydro-12-epi-LTB4 <=> 10,11-dihydro-LTB4-CoA + AMP + PPi  (endoplasmic reticulum)
   Genes: ACSL4 or ACSL3 or SLC27A2 or ACSL1 or ACSL6 or ACSL5
   Evidence: PMID 9784915
   MetaNetX MNXR103911

26. Long-Chain-Fatty-Acid- Coenzyme A Ligase (RE3446X), EC 6.2.1.3
   10,11-dihydro-12-epi-LTB4 + ATP + CoA <=> 10,11-dihydro-LTB4-CoA + AMP + PPi  (peroxisome)
   Genes: ACSL4 or ACSL3 or SLC27A2 or ACSL1 or ACSL6 or ACSL5
   Evidence: PMID 9784915
   MetaNetX MNXR103911

27. RE3452C
   3 arachidonate + 5 H+ + 5 O2- => 3 12-peroxy-(5Z,8Z,10E,14Z)-eicosatetraenoate + 4 H2O  (cytosol)
   Evidence: PMID 2123555

28. RE3490 (RE3490C), EC 3.1.2.2
   15(S)-HPETE <=> 15(S)-HEPE + H2O  (cytosol)
   Evidence: PMID 11034610
   MetaNetX MNXR103924

29. Formation of 15-Keto-Prostaglandin F2A (15KPROSTGF2c), EC 1.1.1.141, 1.1.1.196
   NAD+ + prostaglandin F2alpha <=> H+ + NADH + 15-Keto-Prostaglandin F2A  (cytosol)
   Genes: HPGD
   Evidence: PMID 21962087

30. Formation of Thromboxane B2 (TXB2c)
   H2O + thromboxane A2 <=> Thromboxane B2  (cytosol)
   Evidence: PMID 21962087

31. NAD Dependent 11-Hydroxythromboxane B2 Dehydrogenase (RE3477C1)
   NAD+ + Thromboxane B2 => 11-dehydro-thromboxane B2 + H+ + NADH  (cytosol)